Cardiolipin Biosynthesis CL(18:2(9Z,12Z)/18:4(6Z,9Z,12Z,15Z)/18:1(9Z)/14:0) (SMP0657726)

Organism: Rattus norvegicus
Category: Metabolite Pathway / Metabolic
Propagated by homology from SMP0217826

Description
Cardiolipin (CL) is an important component of the inner mitochondrial membrane where it constitutes about 20% of the total lipid composition. It is essential for the optimal function of numerous enzymes that are involved in mitochondrial energy metabolism (Wikipedia). Cardiolipin biosynthesis occurs mainly in the mitochondria, but there also exists an alternative synthesis route for CDP-diacylglycerol that takes place in the endoplasmic reticulum. This second route may supplement this pathway. All membrane-localized enzymes are coloured dark green in the image. First, dihydroxyacetone phosphate (or glycerone phosphate) from glycolysis is used by the cytosolic enzyme glycerol-3-phosphate dehydrogenase [NAD(+)] to synthesize sn-glycerol 3-phosphate. Second, the mitochondrial outer membrane enzyme glycerol-3-phosphate acyltransferase esterifies an acyl-group to the sn-1 position of sn-glycerol 3-phosphate to form 1-acyl-sn-glycerol 3-phosphate (lysophosphatidic acid or LPA). Third, the enzyme 1-acyl-sn-glycerol-3-phosphate acyltransferase converts LPA into phosphatidic acid (PA or 1,2-diacyl-sn-glycerol 3-phosphate) by esterifying an acyl-group to the sn-2 position of the glycerol backbone. PA is then transferred to the inner mitochondrial membrane to continue cardiolipin synthesis. Fourth, magnesium-dependent phosphatidate cytidylyltransferase catalyzes the conversion of PA into CDP-diacylglycerol. Fifth, CDP-diacylglycerol--glycerol-3-phosphate 3-phosphatidyltransferase synthesizes phosphatidylglycerophosphate (PGP). Sixth, phosphatidylglycerophosphatase and protein-tyrosine phosphatase dephosphorylates PGP to form phosphatidylglycerol (PG). Last, cardiolipin synthase catalyzes the synthesis of cardiolipin by transferring a phosphatidyl group from a second CDP-diacylglycerol to PG. It requires a divalent metal cation cofactor.

References
PMID 15057822, PMID 22673903, PMID 15489334, PMID 15632090